# Cardiolipin Biosynthesis CL(i-15:0/i-20:0/21:0/23:0) (PW502302)

Organism: Homo sapiens
Category: Metabolic

## Description
Cardiolipin (CL) is an important component of the inner mitochondrial membrane where it constitutes about 20% of the total lipid composition. It is essential for the optimal function of numerous enzymes that are involved in mitochondrial energy metabolism (Wikipedia). Cardiolipin biosynthesis occurs mainly in the mitochondria, but there also exists an alternative synthesis route for CDP-diacylglycerol that takes place in the endoplasmic reticulum. This second route may supplement this pathway. All membrane-localized enzymes are coloured dark green in the image. First, dihydroxyacetone phosphate (or glycerone phosphate) from glycolysis is used by the cytosolic enzyme glycerol-3-phosphate dehydrogenase [NAD(+)] to synthesize sn-glycerol 3-phosphate. Second, the mitochondrial outer membrane enzyme glycerol-3-phosphate acyltransferase esterifies an acyl-group to the sn-1 position of sn-glycerol 3-phosphate to form 1-acyl-sn-glycerol 3-phosphate (lysophosphatidic acid or LPA). Third, the enzyme 1-acyl-sn-glycerol-3-phosphate acyltransferase converts LPA into phosphatidic acid (PA or 1,2-diacyl-sn-glycerol 3-phosphate) by esterifying an acyl-group to the sn-2 position of the glycerol backbone. PA is then transferred to the inner mitochondrial membrane to continue cardiolipin synthesis. Fourth, magnesium-dependent phosphatidate cytidylyltransferase catalyzes the conversion of PA into CDP-diacylglycerol. Fifth, CDP-diacylglycerol--glycerol-3-phosphate 3-phosphatidyltransferase synthesizes phosphatidylglycerophosphate (PGP). Sixth, phosphatidylglycerophosphatase and protein-tyrosine phosphatase dephosphorylates PGP to form phosphatidylglycerol (PG). Last, cardiolipin synthase catalyzes the synthesis of cardiolipin by transferring a phosphatidyl group from a second CDP-diacylglycerol to PG. It requires a divalent metal cation cofactor.

## Reactions among these elements
1. Dihydroxyacetone phosphate + NADH => Glycerol 3-phosphate + NAD; catalyst: Glycerol-3-phosphate dehydrogenase [NAD(+)], cytoplasmic (GPD1)
2. Isopentadecanoyl-CoA + Glycerol 3-phosphate => Coenzyme A + LysoPA(i-15:0/0:0); catalyst: Glycerol-3-phosphate acyltransferase

## Proteins
Glycerol-3-phosphate dehydrogenase [NAD(+)], cytoplasmic (GPD1, P21695); 1-Acyl-sn-glycerol-3-phosphate acyltransferase epsilon (AGPAT5, Q9NUQ2); Phosphatidate cytidylyltransferase 2 (CDS2, O95674); CDP-diacylglycerol--glycerol-3-phosphate 3-phosphatidyltransferase, mitochondrial (PGS1, Q32NB8); Phosphatidylglycerophosphatase and protein-tyrosine phosphatase 1 (PTPMT1, Q8WUK0); Cardiolipin synthase (CRLS1, Q9UJA2); Glycerol-3-phosphate acyltransferase

## Genes in the diagram
GPAM

## Metabolites
CDP-DG(i-15:0/i-20:0); Coenzyme A; Cytidine monophosphate; Cytidine triphosphate; Dihydroxyacetone phosphate; Glycerol 3-phosphate; Hydrogen Ion; Isoeicosanoyl-CoA; Isopentadecanoyl-CoA; LysoPA(i-15:0/0:0); NAD; NADH; PG(16:0/16:0); Phosphate; Pyrophosphate; Water

## References
PMID 16678169, PMID 21173190, PMID 22409430